iCZ870_MM (zhangxinyuya/ecCZ870): Pentose and glucuronate interconversions
Organism: an organism or community that the file does not name
6 reactions and 10 genes.
The model file names no subsystems; reactions are grouped by the subsystem or pathway that their identifiers have in BiGG, VMH, KEGG or MetaCyc, so a group may be only a fragment of its pathway.

1. 2,5-dioxopentanoate:NADP+ 5-oxidoreductase (rxn00196_c), EC 1.2.1.26
   H2O + NADP + 2,5-Dioxopentanoate -> NADPH + 2-Oxoglutarate + 2 H+  (cytosol)
   Genes: CEY17_RS02545 or CEY17_RS03050 or CEY17_RS13620

2. UTP:alpha-D-glucose-1-phosphate uridylyltransferase (rxn00213_c), EC 2.7.7.9
   UTP + Glucose-1-phosphate -> PPi + UDP-glucose  (cytosol)
   Genes: CEY17_RS02090 or CEY17_RS04785

3. UDP-glucose:NAD+ 6-oxidoreductase (rxn00211_c), EC 1.1.1.22
   H2O + 2 NAD + UDP-glucose -> 2 NADH + 3 H+ + UDPglucuronate  (cytosol)
   Genes: CEY17_RS02080 or CEY17_RS03115 or CEY17_RS14530

4. D-glucuronate aldose-ketose-isomerase (rxn01080_c), EC 5.3.1.12
   Glucuronate <-> D-Fructuronate  (cytosol)
   Genes: uxaC [CEY17_RS12630]

5. ATP:D-xylulose 5-phosphotransferase (rxn01199_c), EC 2.7.1.17
   ATP + D-Lyxulose -> ADP + H+ + D-Xylulose5-phosphate  (cytosol)
   Genes: xylB [CEY17_RS00720]

6. D-arabinitol:NAD+ 2-oxidoreductase (D-ribulose-forming) (rxn04932_c), EC 1.1.1.250
   NAD + D-Lyxitol <-> NADH + H+ + D-Ribulose  (cytosol)

Genes: CEY17_RS02545, CEY17_RS03050, CEY17_RS13620, CEY17_RS02080, CEY17_RS03115, CEY17_RS14530, CEY17_RS02090, CEY17_RS04785, uxaC, xylB